Enterobacter-Hormaechei (paromita98/RECONSTRUCTION-OF-GENOME-SCALE-METABOLIC-MODEL): peptidoglycan recycling I
Organism: Enterobacter hormaechei
24 reactions and 10 genes.

1. chitobiose N-acetylglucosaminohydrolase (rxn00016_c0), EC 3.2.1.52, 3.2.1.29, 3.2.1.30
   H2O + Chitobiose -> 2 N-Acetyl-D-glucosamine  (cytosol)
   Genes: NZ_CP035385_1_1725103_1726119
   KEGG R00022, R06141; MetaNetX MNXR95628

2. D-Glucosamine 1-phosphate 1,6-phosphomutase (rxn01485_c0), EC 5.4.2.10
   D-Glucosamine1-phosphate <-> D-Glucosamine phosphate  (cytosol)
   Genes: NZ_CP035385_1_4230510_4229179
   KEGG R02060; MetaNetX MNXR102526

3. beta-D-Galactosyl-1,4-beta-D-glucosylceramide N-acetylhexosaminohydrolase (rxn02495_c0), EC 3.2.1.52, 3.2.1.29, 3.2.1.30
   H2O + GA2 -> LacCer + N-Acetyl-D-chondrosamine  (cytosol)
   Genes: NZ_CP035385_1_1725103_1726119
   KEGG R03492, R06001; MetaNetX MNXR108207

4. N-Acetylmuramoyl-Ala amidohydrolase (rxn02875_c0), EC 3.5.1.28, 3.4.19.10
   H2O + N-Acetylmuramoyl-Ala <-> L-Alanine + N-Acetyl-D-muramoate  (cytosol)
   Genes: NZ_CP035385_1_744373_744933

5. Trihexosylceramide N-acetylhexosaminohydrolase (rxn02922_c0), EC 3.2.1.52, 3.2.1.29, 3.2.1.30
   H2O + Globoside -> N-Acetyl-D-chondrosamine + Trihexosylceramide  (cytosol)
   Genes: NZ_CP035385_1_1725103_1726119
   KEGG R04184, R05963; MetaNetX MNXR108717

6. N-Acetyl-D-galactosamine 6-phosphate amidohydrolase (rxn03504_c0), EC 3.5.1.25, 3.5.1.80
   H2O + N-Acetyl-D-galactosamine 6-phosphate <-> Acetate + D-Galactosamine 6-phosphate  (cytosol)
   Genes: NZ_CP035385_1_1287500_1286370 or NZ_CP035385_1_4192656_4193786
   KEGG R05168; MetaNetX MNXR109369

7. Acetyl-CoA:D-glucosamine-1-phosphate N-acetyltransferase (rxn03638_c0), EC 2.3.1.157
   Acetyl-CoA + D-Glucosamine1-phosphate -> H+ + CoA + N-Acetyl-D-glucosamine1-phosphate  (cytosol)
   Genes: NZ_CP035385_1_4831478_4832845

8. UTP:N-acetyl-alpha-D-glucosamine-1-phosphate uridylyltransferase (rxn00293_c0), EC 2.7.7.23
   UTP + N-Acetyl-D-glucosamine1-phosphate <-> PPi + UDP-N-acetylglucosamine  (cytosol)
   Genes: NZ_CP035385_1_4831478_4832845

9. Phosphoenolpyruvate:UDP-N-acetyl-D-glucosamine 1-carboxyvinyl-transferase (rxn00461_c0), EC 2.5.1.7
   Phosphoenolpyruvate + UDP-N-acetylglucosamine -> Phosphate + UDP-N-acetylglucosamine enolpyruvate  (cytosol)
   Genes: NZ_CP035385_1_4244471_4243224
   KEGG R00660; MetaNetX MNXR105032

10. UDP-N-acetylmuramate:NADP+ oxidoreductase (rxn02284_c0), EC 1.3.1.98, 1.1.1.158
   H+ + NADH + UDP-N-acetylglucosamine enolpyruvate -> NAD + UDP-MurNAc  (cytosol)
   Genes: NZ_CP035385_1_4600007_4598973
   MetaNetX MNXR108012

11. UDP-N-acetylmuramate:NADP+ oxidoreductase (rxn02285_c0), EC 1.3.1.98, 1.1.1.158
   H+ + NADPH + UDP-N-acetylglucosamine enolpyruvate -> NADP + UDP-MurNAc  (cytosol)
   Genes: NZ_CP035385_1_4600007_4598973
   MetaNetX MNXR105041

12. N-Acetyl-D-galactosaminyl-(N-acetylneuraminyl)-D-galactosyl-D- glucosylceramide N-acetylhexosaminohydrolase (rxn06737_c0), EC 3.2.1.52, 3.2.1.29, 3.2.1.30
   H2O + GM2 -> N-Acetyl-D-chondrosamine + GM3  (cytosol)
   Genes: NZ_CP035385_1_1725103_1726119
   KEGG R04586, R06004; MetaNetX MNXR108983

13. N-acetylmuramate 6-phosphate hydro-lyase (N-acetyl-D-glucosamine 6-phosphate forming) (rxn08044_c0), EC 4.2.1.126
   H2O + MurNAc 6-phosphate -> H+ + D-Lactate + N-Acetyl-D-glucosamine 6-phosphate  (cytosol)
   Genes: NZ_CP035385_1_3506912_3506025
   KEGG R08555; MetaNetX MNXR95273

14. N-Acetyl-D-glucosamine-6-phosphate amidohydrolase (rxn01484_c0), EC 3.5.1.25, 3.5.1.80
   H2O + N-Acetyl-D-glucosamine 6-phosphate -> Acetate + D-Glucosamine phosphate  (cytosol)
   Genes: NZ_CP035385_1_1287500_1286370 or NZ_CP035385_1_4192656_4193786
   KEGG R02059; MetaNetX MNXR95528

15. murein L,D-carboxypeptidase (murein5px4p) (periplasm) (rxn08926_c0), EC 3.4.17.13
   H2O + two disacharide linked murein units, pentapeptide crosslinked tetrapeptide (A2pm->D-ala) (middle of chain) <-> Ala-Ala + two disacharide linked murein units, tripeptide crosslinked tetrapeptide (A2pm->D-ala) (middle of chain)  (cytosol)
   Genes: NZ_CP035385_1_2768259_2769167

16. murein L,D-carboxypeptidase (murein5p5p) (periplasm) (rxn08928_c0), EC 3.4.17.13
   H2O + two linked disacharide pentapeptide murein units (uncrosslinked, middle of chain) <-> Ala-Ala + two linked disacharide pentapeptide and tripeptide murein units (uncrosslinked, middle of chain)  (cytosol)
   Genes: NZ_CP035385_1_2768259_2769167

17. murein L,D-carboxypeptidase (murein4p4p) (periplasm) (rxn08927_c0), EC 3.4.17.13
   H2O + two linked disacharide tetrapeptide murein units (uncrosslinked, middle of chain) <-> D-Alanine + two linked disacharide tetrapeptide and tripeptide murein units (uncrosslinked, middle of chain)  (cytosol)
   Genes: NZ_CP035385_1_2768259_2769167

18. murein L,D-carboxypeptidase (murein4p3p) (periplasm) (rxn08929_c0), EC 3.4.17.13
   H2O + two linked disacharide tetrapeptide and tripeptide murein units (uncrosslinked, middle of chain) <-> D-Alanine + two linked disacharide tripeptide murein units (uncrosslinked, middle of chain)  (cytosol)
   Genes: NZ_CP035385_1_2768259_2769167

19. murein L,D-carboxypeptidase (murein5px3p) (periplasm) (rxn08930_c0), EC 3.4.17.13
   H2O + two disacharide linked murein units, pentapeptide corsslinked tripeptide (A2pm->A2pm) (middle of chain) -> Ala-Ala + two disacharide linked murein units, tripeptide crosslinked tripeptide (A2pm->A2pm) (middle of chain)  (cytosol)
   Genes: NZ_CP035385_1_2768259_2769167

20. chitobiose N-acetylglucosaminohydrolase (rxn15005_c0), EC 3.2.1.52, 3.2.1.29, 3.2.1.30
   H2O + Chitobiose -> 2 N-Acetyl-beta-D-glucosamine  (cytosol)
   Genes: NZ_CP035385_1_1725103_1726119

21. beta-D-Galactosyl-1,4-beta-D-glucosylceramide N-acetylhexosaminohydrolase (rxn15406_c0), EC 3.2.1.52, 3.2.1.29, 3.2.1.30
   H2O + GA2 -> LacCer + N-Acetyl-beta-D-galactosamine  (cytosol)
   Genes: NZ_CP035385_1_1725103_1726119

22. Trihexosylceramide N-acetylhexosaminohydrolase (rxn15451_c0), EC 3.2.1.52, 3.2.1.29, 3.2.1.30
   H2O + Globoside -> Trihexosylceramide + N-Acetyl-beta-D-galactosamine  (cytosol)
   Genes: NZ_CP035385_1_1725103_1726119

23. N-Acetyl-D-galactosaminyl-(N-acetylneuraminyl)-D-galactosyl-D- glucosylceramide N-acetylhexosaminohydrolase (rxn15478_c0), EC 3.2.1.52, 3.2.1.29, 3.2.1.30
   H2O + GM2 -> GM3 + N-Acetyl-beta-D-galactosamine  (cytosol)
   Genes: NZ_CP035385_1_1725103_1726119

24. N-acetylmuramate 6-phosphate hydro-lyase (N-acetyl-D-glucosamine 6-phosphate forming) (rxn15745_c0), EC 4.2.1.126
   H2O + 2-acetamido-3-O-[(1R)-1-carboxylatoethyl]-2-deoxy-6-O-phosphonato-beta-D-glucopyranose -> D-Lactate + N-Acetyl-D-glucosamine 6-phosphate  (cytosol)
   Genes: NZ_CP035385_1_3506912_3506025

Genes: NZ_CP035385_1_1725103_1726119, NZ_CP035385_1_4831478_4832845, NZ_CP035385_1_4244471_4243224, NZ_CP035385_1_1287500_1286370, NZ_CP035385_1_4192656_4193786, NZ_CP035385_1_4230510_4229179, NZ_CP035385_1_4600007_4598973, NZ_CP035385_1_744373_744933, NZ_CP035385_1_3506912_3506025, NZ_CP035385_1_2768259_2769167